A KEGG organism pathway
Organism: Xanthomonas oryzae pv. oryzae MAFF 311018 (Prokaryotes > Bacteria > other Gammaproteobacteria > Xanthomonas) (part 7 of 8)
Projected from a reference pathway through KEGG orthologs, so not all of it need apply to this organism.

## Further reactions
Riboflavin <=> FMN. FMN + H2O <=> Riboflavin + Orthophosphate (R00548, EC 3.1.3.102, 3.1.3.2). Catalysed by 4-phytase / acid phosphatase: XOO3574; acid phosphatase (class A): XOO4367; FMN hydrolase / 5-amino-6-(5-phospho-D-ribitylamino)uracil phosphatase: XOO0414.
Thiamin diphosphate <=> Thiamin monophosphate. Thiamin diphosphate + H2O <=> Thiamin monophosphate + Orthophosphate (R00615, EC 3.6.1.-). Catalysed by ribosome biogenesis GTPase / thiamine phosphate phosphatase: XOO0993.
Thiamin diphosphate <=> Thiamin triphosphate. Thiamin diphosphate + ADP <=> Thiamin triphosphate + AMP (R11319, EC 2.7.4.3). Catalysed by adenylate kinase: XOO0879.
1-Phosphatidyl-D-myo-inositol <=> Inositol 1-phosphate. 1-Phosphatidyl-D-myo-inositol + H2O <=> Inositol 1-phosphate + 1,2-Diacyl-sn-glycerol (R03332, EC 3.1.4.3). Catalysed by phospholipase C: XOO1535, XOO3479.
Inositol 1-phosphate <=> myo-Inositol. Inositol 1-phosphate + H2O <=> myo-Inositol + Orthophosphate (R01185, EC 3.1.3.25). Catalysed by myo-inositol-1(or 4)-monophosphatase: XOO2556.
Menaquinone <=> Menaquinol. Menaquinone + H+ + NADH <=> Menaquinol + NAD+ (R02964, EC 1.6.5.2). Catalysed by NAD(P)H dehydrogenase (quinone): XOO0605, XOO3418; NAD(P)H dehydrogenase (quinone): XOO4080.
2-Polyprenyl-6-methoxyphenol <=> 2-Polyprenyl-6-methoxy-1,4-benzoquinone. 2-Polyprenyl-6-methoxyphenol + Oxygen <=> 2-Polyprenyl-6-methoxy-1,4-benzoquinone + H2O (R08773, EC 1.14.13.-). Catalysed by 2-octaprenyl-6-methoxyphenol hydroxylase: XOO3531.
2-Polyprenyl-6-methoxy-1,4-benzoquinone <=> 2-Polyprenyl-3-methyl-6-methoxy-1,4-benzoquinone. 2-Polyprenyl-6-methoxy-1,4-benzoquinone + S-Adenosyl-L-methionine <=> 2-Polyprenyl-3-methyl-6-methoxy-1,4-benzoquinone + S-Adenosyl-L-homocysteine (R08774). Catalysed by demethylmenaquinone methyltransferase / 2-methoxy-6-polyprenyl-1,4-benzoquinol methylase: XOO3758.
2-Polyprenyl-3-methyl-6-methoxy-1,4-benzoquinone <=> 2-Polyprenyl-3-methyl-5-hydroxy-6-methoxy-1,4-benzoquinone. 2-Polyprenyl-3-methyl-6-methoxy-1,4-benzoquinone + Reduced acceptor + Oxygen <=> 2-Polyprenyl-3-methyl-5-hydroxy-6-methoxy-1,4-benzoquinone + Acceptor + H2O (R08775, EC 1.14.13.-). Catalysed by 3-demethoxyubiquinol 3-hydroxylase: XOO3530; 3-demethoxyubiquinol 3-hydroxylase: XOO3930.
Links Ubiquinol and Ubiquinone. 2 Ubiquinol + Oxygen + 4 H+ <=> 2 Ubiquinone + 2 H2O + 4 H+ (R11325, EC 7.1.1.7). Catalysed by cytochrome bd ubiquinol oxidase subunit I: XOO0589, XOO1171, XOO2506; cytochrome bd ubiquinol oxidase subunit II: XOO0588, XOO1172.
Links Ubiquinol and Ubiquinone. 2 Ubiquinol + Oxygen + 8 H+ <=> 2 Ubiquinone + 2 H2O + 8 H+ (R11335, EC 7.1.1.3). Catalysed by cytochrome o ubiquinol oxidase subunit II: XOO1515; cytochrome o ubiquinol oxidase subunit I: XOO1516.
L-Homocysteine <=> L-Methionine. S-Methyl-L-methionine + L-Homocysteine <=> 2 L-Methionine (R11063, EC 2.1.1.10). Catalysed by homocysteine S-methyltransferase: XOO1828.
meso-2,6-Diaminoheptanedioate <=> UDP-N-acetylmuramoyl-L-alanyl-gamma-D-glutamyl-meso-2,6-diaminopimelate. ATP + UDP-N-acetylmuramoyl-L-alanyl-D-glutamate + meso-2,6-Diaminoheptanedioate <=> ADP + Orthophosphate + UDP-N-acetylmuramoyl-L-alanyl-gamma-D-glutamyl-meso-2,6-diaminopimelate (R02788, EC 6.3.2.13). Catalysed by UDP-N-acetylmuramoyl-L-alanyl-D-glutamate--2,6-diaminopimelate ligase: XOO3608.
UDP-N-acetylmuramoyl-L-alanyl-gamma-D-glutamyl-meso-2,6-diaminopimelate <=> UDP-N-acetylmuramoyl-L-alanyl-D-glutamyl-6-carboxy-L-lysyl-D-alanyl-D-alanine. ATP + UDP-N-acetylmuramoyl-L-alanyl-gamma-D-glutamyl-meso-2,6-diaminopimelate + D-Alanyl-D-alanine <=> ADP + Orthophosphate + UDP-N-acetylmuramoyl-L-alanyl-D-glutamyl-6-carboxy-L-lysyl-D-alanyl-D-alanine (R04617, EC 6.3.2.10). Catalysed by UDP-N-acetylmuramoyl-tripeptide--D-alanyl-D-alanine ligase: XOO3607.
UDP-N-acetylmuramoyl-L-alanyl-D-glutamyl-6-carboxy-L-lysyl-D-alanyl-D-alanine <=> Undecaprenyl-diphospho-N-acetylmuramoyl-L-alanyl-D-glutamyl-meso-2,6-diaminopimeloyl-D-alanyl-D-alanine. UDP-N-acetylmuramoyl-L-alanyl-D-glutamyl-6-carboxy-L-lysyl-D-alanyl-D-alanine + di-trans,poly-cis-Undecaprenyl phosphate <=> UMP + Undecaprenyl-diphospho-N-acetylmuramoyl-L-alanyl-D-glutamyl-meso-2,6-diaminopimeloyl-D-alanyl-D-alanine (R05630, EC 2.7.8.13). Catalysed by phospho-N-acetylmuramoyl-pentapeptide-transferase: XOO3606.
Undecaprenyl-diphospho-N-acetylmuramoyl-L-alanyl-D-glutamyl-meso-2,6-diaminopimeloyl-D-alanyl-D-alanine <=> Undecaprenyl-diphospho-N-acetylmuramoyl-(N-acetylglucosamine)-L-alanyl-D-glutamyl-meso-2,6-diaminopimeloyl-D-alanyl-D-alanine. Undecaprenyl-diphospho-N-acetylmuramoyl-L-alanyl-D-glutamyl-meso-2,6-diaminopimeloyl-D-alanyl-D-alanine + UDP-N-acetyl-alpha-D-glucosamine <=> Undecaprenyl-diphospho-N-acetylmuramoyl-(N-acetylglucosamine)-L-alanyl-D-glutamyl-meso-2,6-diaminopimeloyl-D-alanyl-D-alanine + UDP (R05032, EC 2.4.1.227). Catalysed by UDP-N-acetylglucosamine--N-acetylmuramyl-(pentapeptide) pyrophosphoryl-undecaprenol N-acetylglucosamine transferase: XOO3604.
UDP-glucose <=> D-Glucose 1-phosphate. UDP-glucose + H2O <=> UMP + D-Glucose 1-phosphate (R00287, EC 3.6.1.9). Catalysed by nucleoside triphosphate diphosphatase: XOO1693.
Sucrose <=> D-Fructose. Sucrose + Amylose <=> D-Fructose + Amylose (R01823, EC 2.4.1.4). Catalysed by amylosucrase: XOO0996.
alpha,alpha-Trehalose <=> D-Glucose. alpha,alpha-Trehalose + H2O <=> 2 D-Glucose (R00010, EC 3.2.1.28). Catalysed by alpha,alpha-trehalase: XOO3799.
UDP-glucose <=> alpha,alpha'-Trehalose 6-phosphate. UDP-glucose + alpha-D-Glucose 6-phosphate <=> UDP + alpha,alpha'-Trehalose 6-phosphate (R02737, EC 2.4.1.15). Catalysed by trehalose 6-phosphate synthase: XOO1485.
alpha,alpha'-Trehalose 6-phosphate <=> alpha,alpha-Trehalose. alpha,alpha'-Trehalose 6-phosphate + H2O <=> alpha,alpha-Trehalose + Orthophosphate (R02778, EC 3.1.3.12). Catalysed by trehalose 6-phosphate phosphatase: XOO1487.
Cellulose <=> Cellobiose. Cellulose + H2O <=> Cellulose + Cellobiose (R02886, EC 3.2.1.91). Catalysed by cellulose 1,4-beta-cellobiosidase: XOO3805.
Cellobiose <=> D-Glucose. Cellobiose + H2O <=> 2 D-Glucose (R00306, EC 3.2.1.21). Catalysed by beta-glucosidase: XOO1682, XOO2234, XOO2238, XOO3899, XOO4166.
Cellulose <=> Cellodextrin. Cellulose + H2O <=> Cellulose + Cellodextrin (R11307, EC 3.2.1.4). Catalysed by endoglucanase: XOO0253, XOO0254, XOO0255, XOO3789.
Cellodextrin <=> Cellobiose. Cellodextrin + (n-2) H2O <=> (n-2) D-Glucose + Cellobiose (R02887, EC 3.2.1.21). Catalysed by beta-glucosidase: XOO1682, XOO2234, XOO2238, XOO3899, XOO4166.
Cellodextrin <=> Cellobiose (R11308, EC 3.2.1.4, 3.2.1.91). Catalysed by endoglucanase: XOO0253, XOO0254, XOO0255, XOO3789; cellulose 1,4-beta-cellobiosidase: XOO3805.
beta-D-Glucoside <=> D-Glucose. beta-D-Glucoside + H2O <=> D-Glucose + ROH (R03527, EC 3.2.1.21). Catalysed by beta-glucosidase: XOO1682, XOO2234, XOO2238, XOO3899, XOO4166.
D-Glucuronolactone <=> D-Glucarate. D-Glucuronolactone + NAD+ + 2 H2O <=> D-Glucarate + NADH + H+ (R02957, EC 1.2.1.3). Catalysed by aldehyde dehydrogenase (NAD+): XOO3521.
L-Arabinono-1,4-lactone <=> L-Arabinonate. L-Arabinono-1,4-lactone + H2O <=> L-Arabinonate (R02526, EC 3.1.1.15). Catalysed by L-arabinonolactonase: XOO2770.
O-Succinyl-L-homoserine <=> 2-Oxobutanoate. O-Succinyl-L-homoserine + H2O <=> 2-Oxobutanoate + Succinate + Ammonia (R00999, EC 2.5.1.48). Catalysed by cystathionine gamma-synthase: XOO1717.
O-Succinyl-L-homoserine <=> L-Homocysteine. O-Succinyl-L-homoserine + Hydrogen sulfide <=> L-Homocysteine + Succinate (R01288, EC 2.5.1.48). Catalysed by cystathionine gamma-synthase: XOO1717.
Indole-3-acetaldehyde <=> Indole-3-acetate. Indole-3-acetaldehyde + NAD+ + H2O <=> Indole-3-acetate + NADH + H+ (R02678, EC 1.2.1.3). Catalysed by aldehyde dehydrogenase (NAD+): XOO3521.
L-Formylkynurenine <=> Formylanthranilate. L-Formylkynurenine + H2O <=> Formylanthranilate + L-Alanine (R03936, EC 3.7.1.3). Catalysed by kynureninase: XOO2305.
Anthranilate <=> L-Kynurenine. L-Kynurenine + H2O <=> Anthranilate + L-Alanine (R00987, EC 3.7.1.3). Catalysed by kynureninase: XOO2305.
3-Hydroxyanthranilate <=> Cinnavalininate. 2 3-Hydroxyanthranilate + 4 Oxygen <=> Cinnavalininate + 2 Superoxide + 2 Hydrogen peroxide + 2 H+ (R02670, EC 1.11.1.6). Catalysed by catalase: XOO0379, XOO0410, XOO3220.
Nicotinate D-ribonucleotide <=> Deamino-NAD+. Deamino-NAD+ + H2O <=> AMP + Nicotinate D-ribonucleotide (R03004, EC 3.6.1.22, 3.6.1.9). Catalysed by NAD+ diphosphatase: XOO0491; nucleoside triphosphate diphosphatase: XOO1693.
Nicotinate D-ribonucleotide <=> Nicotinate D-ribonucleoside. Nicotinate D-ribonucleotide + H2O <=> Nicotinate D-ribonucleoside + Orthophosphate (R03346, EC 3.1.3.5). Catalysed by 5'-nucleotidase: XOO2311, XOO4073; 5'/3'-nucleotidase: XOO2808.
NAD+ <=> NADP+. ATP + NAD+ <=> ADP + NADP+ (R00104, EC 2.7.1.23). Catalysed by NAD+ kinase: XOO2312.
NAD+ <=> NADP+. NADPH + NAD+ + H+ <=> NADP+ + NADH + H+ (R13176, EC 7.1.1.1). Catalysed by proton-translocating NAD(P)+ transhydrogenase subunit alpha: XOO3431, XOO3435; proton-translocating NAD(P)+ transhydrogenase subunit beta: XOO3430.
dGDP <=> dGTP. dGTP + Pyruvate <=> dGDP + Phosphoenolpyruvate (R01858, EC 2.7.1.40). Catalysed by pyruvate kinase: XOO3213.
dGDP <=> dGMP. ATP + dGMP <=> ADP + dGDP (R02090, EC 2.7.4.8). Catalysed by guanylate kinase: XOO1042.
dCDP <=> dCMP. ATP + dCMP <=> ADP + dCDP (R01665, EC 2.7.4.25). Catalysed by CMP/dCMP kinase: XOO2049.
4-Methyl-2-oxopentanoate <=> L-Leucine. L-Leucine + H2O + NAD+ <=> 4-Methyl-2-oxopentanoate + Ammonia + NADH + H+ (R01088, EC 1.4.1.9). Catalysed by leucine dehydrogenase: XOO1780.
Links Enzyme N6-(lipoyl)lysine + 4-Methyl-2-oxopentanoate and [Dihydrolipoyllysine-residue (2-methylpropanoyl)transferase] S-(3-methylbutanoyl)dihydrolipoyllysine. 4-Methyl-2-oxopentanoate + Enzyme N6-(lipoyl)lysine <=> [Dihydrolipoyllysine-residue (2-methylpropanoyl)transferase] S-(3-methylbutanoyl)dihydrolipoyllysine + CO2 (R01702, EC 1.2.4.4). Catalysed by 2-oxoisovalerate dehydrogenase E1 component subunit alpha: XOO3852; 2-oxoisovalerate dehydrogenase E1 component subunit beta: XOO3853, XOO3855.
L-Alanine <=> D-Alanine (R00401, EC 5.1.1.1). Catalysed by alanine racemase: XOO0631.
Indole <=> L-Tryptophan. L-Serine + Indole <=> L-Tryptophan + H2O (R00674, EC 4.2.1.20). Catalysed by tryptophan synthase alpha chain: XOO3079; tryptophan synthase beta chain: XOO3080.
Pyridoxal phosphate <=> Pyridoxamine phosphate. Pyridoxamine phosphate + H2O + Oxygen <=> Pyridoxal phosphate + Ammonia + Hydrogen peroxide (R00277, EC 1.4.3.5). Catalysed by pyridoxamine 5'-phosphate oxidase: XOO1145.
Pyridoxamine phosphate <=> Pyridoxamine. ATP + Pyridoxamine <=> ADP + Pyridoxamine phosphate (R02493, EC 2.7.1.35). Catalysed by pyridoxine kinase: XOO1915.
D-Gluconic acid <=> D-Glucono-1,5-lactone. D-Glucono-1,5-lactone + H2O <=> D-Gluconic acid (R01519, EC 3.1.1.17). Catalysed by gluconolactonase: XOO4033.
D-Gluconic acid <=> 6-Phospho-D-gluconate. ATP + D-Gluconic acid <=> ADP + 6-Phospho-D-gluconate (R01737, EC 2.7.1.12). Catalysed by gluconokinase: XOO0304.
O-Phospho-L-serine <=> L-Cysteine. O-Phospho-L-serine + Hydrogen sulfide <=> L-Cysteine + Orthophosphate (R07274, EC 2.5.1.47). Catalysed by cysteine synthase: XOO0688, XOO3209.
Tryptamine <=> Indole-3-acetaldehyde. Tryptamine + H2O + Oxygen <=> Indole-3-acetaldehyde + Ammonia + Hydrogen peroxide (R02173, EC 1.4.3.4). Catalysed by monoamine oxidase: XOO1119.
Thymidine <=> dTMP. ATP + Thymidine <=> ADP + dTMP (R01567, EC 2.7.1.21). Catalysed by thymidine kinase: XOO0220.
dTTP <=> dTMP. dTTP + H2O <=> dTMP + Diphosphate (R11323, EC 3.6.1.9, 3.6.1.-). Catalysed by nucleoside triphosphate diphosphatase: XOO1693; nucleoside triphosphate pyrophosphatase: XOO3131.
dTMP <=> Thymine. dTMP + H2O <=> Thymine + 2-Deoxy-D-ribose 1-phosphate (R12956, EC 3.2.2.10). Catalysed by pyrimidine/purine-5'-nucleotide nucleosidase: XOO3036.
Thymidine <=> dTMP. dTMP + H2O <=> Thymidine + Orthophosphate (R01569, EC 3.1.3.5). Catalysed by 5'-nucleotidase: XOO2311, XOO4073; 5'/3'-nucleotidase: XOO2808.
7,8-Diaminononanoate <=> 8-Amino-7-(carboxyamino)nonanoate. 7,8-Diaminononanoate + CO2 <=> 8-Amino-7-(carboxyamino)nonanoate (R12933, EC 6.3.3.3). Catalysed by dethiobiotin synthetase: XOO0697.
3-Hydroxypimeloyl-CoA <=> 3-Oxopimeloyl-CoA. 3-Hydroxypimeloyl-CoA + NAD+ <=> 3-Oxopimeloyl-CoA + NADH + H+ (R05305, EC 1.1.1.35). Catalysed by 3-hydroxyacyl-CoA dehydrogenase / enoyl-CoA hydratase / 3-hydroxybutyryl-CoA epimerase: XOO1744; 3-hydroxyacyl-CoA dehydrogenase: XOO2395.
3-Oxopimeloyl-CoA <=> Glutaryl-CoA. 3-Oxopimeloyl-CoA + CoA <=> Glutaryl-CoA + Acetyl-CoA (R05586, EC 2.3.1.16). Catalysed by acetyl-CoA acyltransferase: XOO2396.
Biotin <=> Biotinyl-5'-AMP. ATP + Biotin <=> Diphosphate + Biotinyl-5'-AMP (R01074, EC 6.3.4.15). Catalysed by BirA family transcriptional regulator, biotin operon repressor / biotin---[acetyl-CoA-carboxylase] ligase: XOO0390.
Biotinyl-5'-AMP <=> Holo-[carboxylase]. Biotinyl-5'-AMP + Apo-[carboxylase] <=> AMP + Holo-[carboxylase] (R05145, EC 6.3.4.15). Catalysed by BirA family transcriptional regulator, biotin operon repressor / biotin---[acetyl-CoA-carboxylase] ligase: XOO0390.
Allantoate <=> (S)-Ureidoglycine. Allantoate + H2O <=> (S)-Ureidoglycine + Ammonia + CO2 (R02423, EC 3.5.3.9). Catalysed by allantoate deiminase: XOO4108.
HCO3- <=> CO2. HCO3- + H+ <=> CO2 + H2O (R10092, EC 4.2.1.1). Catalysed by carbonic anhydrase: XOO2301, XOO2327.
(S)-Ureidoglycine <=> Glycine. (S)-Ureidoglycine + Glyoxylate <=> Glycine + Oxalureate (R10908, EC 2.6.1.112). Catalysed by (S)-ureidoglycine---glyoxylate transaminase: XOO4109.
alpha-Maltose 1-phosphate <=> Amylose. alpha-Maltose 1-phosphate + Amylose(n) <=> Orthophosphate + Amylose(n+2) (R09994, EC 2.4.99.16). Catalysed by starch synthase (maltosyl-transferring): XOO0175.
Starch <=> Dextrin. Starch <=> Dextrin + Maltose (R02112, EC 3.2.1.1). Catalysed by maltose alpha-D-glucosyltransferase / alpha-amylase: XOO0174.
Maltodextrin <=> Maltose. Maltodextrin + H2O <=> Maltose (R11262, EC 3.2.1.1). Catalysed by maltose alpha-D-glucosyltransferase / alpha-amylase: XOO0174.
Maltose <=> alpha,alpha-Trehalose (R01557, EC 5.4.99.16). Catalysed by maltose alpha-D-glucosyltransferase / alpha-amylase: XOO0174.
Maltose <=> D-Glucose. Amylose + n D-Glucose <=> n Maltose (R05196, EC 2.4.1.25). Catalysed by 4-alpha-glucanotransferase: XOO0063.
S-Adenosyl-L-homocysteine <=> S-Inosyl-L-homocysteine. S-Adenosyl-L-homocysteine + H2O <=> S-Inosyl-L-homocysteine + Ammonia (R00193, EC 3.5.4.28). Catalysed by 5-methylthioadenosine/S-adenosylhomocysteine deaminase: XOO2549.
7,8-Dihydrobiopterin <=> Biopterin. 7,8-Dihydrobiopterin + NADP+ <=> Biopterin + NADPH + H+ (R12644, EC 1.5.1.33). Catalysed by pteridine reductase: XOO3709.
Tetrahydrobiopterin <=> Biopterin. Tetrahydrobiopterin + 2 NADP+ <=> Biopterin + 2 NADPH + 2 H+ (R01812, EC 1.5.1.33). Catalysed by pteridine reductase: XOO3709.
Tetrahydrobiopterin <=> 4a-Hydroxytetrahydrobiopterin. L-Phenylalanine + Tetrahydrobiopterin + Oxygen <=> L-Tyrosine + 4a-Hydroxytetrahydrobiopterin (R07211, EC 1.14.16.1). Catalysed by phenylalanine-4-hydroxylase: XOO0243.
4a-Hydroxytetrahydrobiopterin <=> Dihydrobiopterin. 4a-Hydroxytetrahydrobiopterin <=> Dihydrobiopterin + H2O (R04734, EC 4.2.1.96). Catalysed by 4a-hydroxytetrahydrobiopterin dehydratase: XOO2920.
Tetrahydrobiopterin <=> 7,8-Dihydrobiopterin. Tetrahydrobiopterin + NADP+ <=> 7,8-Dihydrobiopterin + NADPH + H+ (R11765, EC 1.5.1.3, 1.5.1.33). Catalysed by dihydrofolate reductase: XOO3541; pteridine reductase: XOO3709.
Naringenin <=> Naringenin 7-O-beta-D-glucoside. Naringenin 7-O-beta-D-glucoside + H2O <=> Naringenin + beta-D-Glucose (R13081, EC 3.2.1.21). Catalysed by beta-glucosidase: XOO1682, XOO2234, XOO2238, XOO3899, XOO4166.
Tyramine <=> 4-Hydroxyphenylacetaldehyde. Tyramine + H2O + Oxygen <=> 4-Hydroxyphenylacetaldehyde + Ammonia + Hydrogen peroxide (R02382, EC 1.4.3.4). Catalysed by monoamine oxidase: XOO1119.
(S)-4-Hydroxymandelonitrile <=> Dhurrin. Dhurrin + H2O <=> (S)-4-Hydroxymandelonitrile + beta-D-Glucose (R10035, EC 3.2.1.21). Catalysed by beta-glucosidase: XOO1682, XOO2234, XOO2238, XOO3899, XOO4166.
Reduced FMN <=> FMN. Reduced FMN + NADP+ <=> FMN + NADPH + H+ (R05706, EC 1.5.1.38). Catalysed by FMN reductase: XOO4086.
Formaldehyde <=> S-(Hydroxymethyl)glutathione. Glutathione + Formaldehyde <=> S-(Hydroxymethyl)glutathione (R06982, EC 4.4.1.22). Catalysed by S-(hydroxymethyl)glutathione synthase: XOO3646.
S-(Hydroxymethyl)glutathione <=> S-Formylglutathione. S-(Hydroxymethyl)glutathione + NAD+ <=> S-Formylglutathione + NADH + H+ (R06983, EC 1.1.1.284). Catalysed by S-(hydroxymethyl)glutathione dehydrogenase / alcohol dehydrogenase: XOO3647.
S-Formylglutathione <=> Formate. S-Formylglutathione + H2O <=> Formate + Glutathione (R00527, EC 3.1.2.12). Catalysed by S-formylglutathione hydrolase: XOO3645.
(GalNAc)2 (GlcA)1 (S)2 <=> DWA-2. G12336 + H2O <=> DWA-2 + N-Acetylgalactosamine 4-sulfate (R07825, EC 3.2.1.35). Catalysed by hyaluronoglucosaminidase: XOO0189.
Molybdoenzyme molybdenum cofactor <=> Guanylyl molybdenum cofactor. Molybdoenzyme molybdenum cofactor + GTP <=> Guanylyl molybdenum cofactor + Diphosphate (R11581, EC 2.7.7.77). Catalysed by molybdenum cofactor guanylyltransferase: XOO2951.
Dopamine <=> 3,4-Dihydroxyphenylacetaldehyde. Dopamine + H2O + Oxygen <=> 3,4-Dihydroxyphenylacetaldehyde + Ammonia + Hydrogen peroxide (R04300, EC 1.4.3.4). Catalysed by monoamine oxidase: XOO1119.
3-Methoxytyramine <=> 3-Methoxy-4-hydroxyphenylacetaldehyde. 3-Methoxytyramine + H2O + Oxygen <=> 3-Methoxy-4-hydroxyphenylacetaldehyde + Hydrogen peroxide + Ammonia (R04890, EC 1.4.3.4). Catalysed by monoamine oxidase: XOO1119.
Propanoate <=> Propanoyl-CoA. ATP + Propanoate + CoA <=> AMP + Diphosphate + Propanoyl-CoA (R00925, EC 6.2.1.1). Catalysed by acetyl-CoA synthetase: XOO4280.
D-Tagatose 6-phosphate <=> D-Tagatose 1,6-bisphosphate. D-Tagatose 6-phosphate + ATP <=> D-Tagatose 1,6-bisphosphate + ADP (R03236, EC 2.7.1.11). Catalysed by ATP-dependent phosphofructokinase / diphosphate-dependent phosphofructokinase: XOO0878.
myo-Inositol 4-phosphate <=> myo-Inositol. myo-Inositol 4-phosphate + H2O <=> myo-Inositol + Orthophosphate (R01186, EC 3.1.3.25). Catalysed by myo-inositol-1(or 4)-monophosphatase: XOO2556.
N-Carbamoylputrescine <=> Putrescine. N-Carbamoylputrescine + H2O <=> Putrescine + CO2 + Ammonia (R01152, EC 3.5.1.53). Catalysed by N-carbamoylputrescine amidase: XOO2045.
4-Aminobutyraldehyde <=> 4-Aminobutanoate. 4-Aminobutyraldehyde + NADP+ + H2O <=> 4-Aminobutanoate + NADPH + H+ (R01986, EC 1.2.1.3). Catalysed by aldehyde dehydrogenase (NAD+): XOO3521.
4-Aminobutyraldehyde <=> 4-Aminobutanoate. 4-Aminobutyraldehyde + NAD+ + H2O <=> 4-Aminobutanoate + NADH + H+ (R02549, EC 1.2.1.3). Catalysed by aldehyde dehydrogenase (NAD+): XOO3521.
L-Noradrenaline <=> 3,4-Dihydroxymandelaldehyde. L-Noradrenaline + H2O + Oxygen <=> 3,4-Dihydroxymandelaldehyde + Ammonia + Hydrogen peroxide (R02532, EC 1.4.3.4). Catalysed by monoamine oxidase: XOO1119.
3,4-Dihydroxymandelaldehyde <=> L-Adrenaline. L-Adrenaline + H2O + Oxygen <=> 3,4-Dihydroxymandelaldehyde + Methylamine + Hydrogen peroxide (R02919, EC 1.4.3.4). Catalysed by monoamine oxidase: XOO1119.
L-Metanephrine <=> 3-Methoxy-4-hydroxyphenylglycolaldehyde. L-Metanephrine + H2O + Oxygen <=> 3-Methoxy-4-hydroxyphenylglycolaldehyde + Hydrogen peroxide + Methylamine (R04894, EC 1.4.3.4). Catalysed by monoamine oxidase: XOO1119.
3,4-Dihydroxymandelaldehyde <=> 3,4-Dihydroxyphenylethyleneglycol. 3,4-Dihydroxyphenylethyleneglycol + NAD+ <=> 3,4-Dihydroxymandelaldehyde + NADH + H+ (R04880, EC 1.1.1.1). Catalysed by alcohol dehydrogenase: XOO1325, XOO1423, XOO4231; S-(hydroxymethyl)glutathione dehydrogenase / alcohol dehydrogenase: XOO3647.
L-Normetanephrine <=> 3-Methoxy-4-hydroxyphenylglycolaldehyde. L-Normetanephrine + H2O + Oxygen <=> 3-Methoxy-4-hydroxyphenylglycolaldehyde + Ammonia + Hydrogen peroxide (R04893, EC 1.4.3.4). Catalysed by monoamine oxidase: XOO1119.
Creatinine <=> N-Methylhydantoin. Creatinine + H2O <=> N-Methylhydantoin + Ammonia (R02922, EC 3.5.4.21). Catalysed by cytosine/creatinine deaminase: XOO3752.
L-Glutamate 5-semialdehyde <=> L-Glutamate. L-Glutamate 5-semialdehyde + NAD+ + H2O <=> L-Glutamate + NADH + H+ (R00245, EC 1.2.1.88). Catalysed by RHH-type transcriptional regulator, proline utilization regulon repressor / proline dehydrogenase / delta 1-pyrroline-5-carboxylate dehydrogenase: XOO3922.
3'-Phosphoadenylyl sulfate <=> Adenylyl sulfate. 3'-Phosphoadenylyl sulfate + H2O <=> Adenylyl sulfate + Orthophosphate (R00508, EC 3.1.3.7). Catalysed by 3'(2'), 5'-bisphosphate nucleotidase: XOO1692.
Parapyruvate <=> Pyruvate. Parapyruvate <=> 2 Pyruvate (R00008, EC 4.1.3.17). Catalysed by 4-hydroxy-4-methyl-2-oxoglutarate aldolase: XOO4301.
D-Galactose <=> D-Galactono-1,4-lactone. D-Galactose + NAD+ <=> D-Galactono-1,4-lactone + NADH + H+ (R01094, EC 1.1.1.48). Catalysed by D-galactose 1-dehydrogenase: XOO3586.
D-Galactose <=> D-Galactono-1,4-lactone. D-Galactose + NADP+ <=> D-Galactono-1,4-lactone + NADPH + H+ (R01097, EC 1.1.1.48). Catalysed by D-galactose 1-dehydrogenase: XOO3586.
Arabinan <=> L-Arabinose. Arabinan + H2O <=> Arabinan + L-Arabinose (R01762, EC 3.2.1.55). Catalysed by alpha-L-arabinofuranosidase: XOO1211.
Lactose <=> alpha-D-Glucose + D-Galactose. Lactose + H2O <=> alpha-D-Glucose + D-Galactose (R01678, EC 3.2.1.23). Catalysed by beta-galactosidase: XOO1733, XOO3703.
sn-Glycerol 3-phosphate <=> Glycerone phosphate. sn-Glycerol 3-phosphate + NAD+ <=> Glycerone phosphate + NADH + H+ (R00842, EC 1.1.1.94). Catalysed by glycerol-3-phosphate dehydrogenase (NAD(P)+): XOO3967.
sn-Glycerol 3-phosphate <=> Glycerone phosphate. sn-Glycerol 3-phosphate + NADP+ <=> Glycerone phosphate + NADPH + H+ (R00844, EC 1.1.1.94). Catalysed by glycerol-3-phosphate dehydrogenase (NAD(P)+): XOO3967.
1-Organyl-2-lyso-sn-glycero-3-phosphocholine <=> 1-Radyl-2-acyl-sn-glycero-3-phosphocholine. 1-Radyl-2-acyl-sn-glycero-3-phosphocholine + H2O <=> 1-Organyl-2-lyso-sn-glycero-3-phosphocholine + Carboxylate (R07387, EC 3.1.1.4). Catalysed by phospholipase A1/A2: XOO2214.
1,2-Diacyl-sn-glycerol <=> Phosphatidate. ATP + 1,2-Diacyl-sn-glycerol <=> ADP + Phosphatidate (R02240, EC 2.7.1.107). Catalysed by diacylglycerol kinase (ATP): XOO3548.
N-Acetyl-D-glucosamine 6-phosphate <=> D-Glucosamine 6-phosphate. N-Acetyl-D-glucosamine 6-phosphate + H2O <=> D-Glucosamine 6-phosphate + Acetate (R02059, EC 3.5.1.25). Catalysed by N-acetylglucosamine-6-phosphate deacetylase: XOO3695.
3-(Methylthio)propanoate <=> 1,2-Dihydroxy-5-(methylthio)pent-1-en-3-one. 1,2-Dihydroxy-5-(methylthio)pent-1-en-3-one + Oxygen <=> 3-(Methylthio)propanoate + Formate + CO (R07363, EC 1.13.11.53). Catalysed by 1,2-dihydroxy-3-keto-5-methylthiopentene dioxygenase: XOO2007.
Phytic acid <=> D-myo-Inositol 1,2,4,5,6-pentakisphosphate. Phytic acid + H2O <=> D-myo-Inositol 1,2,4,5,6-pentakisphosphate + Orthophosphate (R03371, EC 3.1.3.8). Catalysed by 3-phytase: XOO2362.
Phytic acid <=> Inositol 1,2,3,5,6-pentakisphosphate. Phytic acid + H2O <=> Inositol 1,2,3,5,6-pentakisphosphate + Orthophosphate (R03372, EC 3.1.3.26). Catalysed by 4-phytase / acid phosphatase: XOO3574.
Globotriaosylceramide <=> Globoside. H2O + Globoside <=> N-Acetyl-D-galactosamine + Globotriaosylceramide (R05963, EC 3.2.1.52). Catalysed by hexosaminidase: XOO1684.
GM3 <=> GM2. GM2 + H2O <=> GM3 + N-Acetyl-D-galactosamine (R06004, EC 3.2.1.52). Catalysed by hexosaminidase: XOO1684.
Pectate <=> D-Galacturonate. Pectate + H2O <=> D-Galacturonate + Pectate (R01982, EC 3.2.1.15). Catalysed by polygalacturonase: XOO2545, XOO3737.
Pectate <=> 4-(4-Deoxy-alpha-D-gluc-4-enuronosyl)-D-galacturonate. Pectate <=> 4-(4-Deoxy-alpha-D-gluc-4-enuronosyl)-D-galacturonate + Pectate (R02361, EC 4.2.2.2). Catalysed by pectate lyase: XOO0747, XOO2130.
5-Dehydro-4-deoxy-D-glucuronate <=> (4S)-4,6-Dihydroxy-2,5-dioxohexanoate (R04383, EC 5.3.1.17). Catalysed by 4-deoxy-L-threo-5-hexosulose-uronate ketol-isomerase: XOO0167, XOO0168.
Ethanolamine <=> Acetaldehyde. Ethanolamine <=> Acetaldehyde + Ammonia (R00749, EC 4.3.1.7). Catalysed by ethanolamine ammonia-lyase small subunit: XOO2533.
CDP-diacylglycerol <=> Phosphatidylglycerophosphate. CDP-diacylglycerol + sn-Glycerol 3-phosphate <=> CMP + Phosphatidylglycerophosphate (R01801, EC 2.7.8.5). Catalysed by CDP-diacylglycerol---glycerol-3-phosphate 3-phosphatidyltransferase: XOO0507, XOO2169.
Cardiolipin <=> Phosphatidylglycerol. 2 Phosphatidylglycerol <=> Cardiolipin + Glycerol (R07390, EC 2.7.8.-). Catalysed by cardiolipin synthase A/B: XOO0014, XOO4303, XOO4342.
Cardiolipin <=> Phosphatidylglycerol. Phosphatidylglycerol + Phosphatidylethanolamine <=> Cardiolipin + Ethanolamine (R11062, EC 2.7.8.-). Catalysed by cardiolipin synthase C: XOO1365.
D-Glucose 6-phosphate <=> D-Glucose. ATP + D-Glucose <=> ADP + D-Glucose 6-phosphate (R00299, EC 2.7.1.2). Catalysed by glucokinase: XOO1688, XOO2192.
D-Glucose 6-phosphate <=> D-Fructose 6-phosphate (R00771, EC 5.3.1.9). Catalysed by glucose-6-phosphate isomerase: XOO2242.
Lactosylceramide <=> Glucosylceramide. Lactosylceramide + H2O <=> Glucosylceramide + D-Galactose (R03355, EC 3.2.1.23). Catalysed by beta-galactosidase: XOO1733, XOO3703.
Lactosylceramide sulfate <=> Gangliotriaosylceramide-II3 sulfate. Gangliotriaosylceramide-II3 sulfate + H2O <=> Lactosylceramide sulfate + N-Acetyl-D-galactosamine (R12963, EC 3.2.1.52). Catalysed by hexosaminidase: XOO1684.
Glutathione <=> Cys-Gly. Glutathione + H2O <=> Cys-Gly + L-Glutamate (R00494, EC 3.4.19.13). Catalysed by gamma-glutamyltranspeptidase / glutathione hydrolase: XOO2369.
Cys-Gly <=> Glycine + L-Cysteine. Cys-Gly + H2O <=> L-Cysteine + Glycine (R00899, EC 3.4.11.1). Catalysed by leucyl aminopeptidase: XOO0413, XOO0760.
Glutathione <=> (5-L-Glutamyl)-L-amino acid. Glutathione + L-Amino acid <=> Cys-Gly + (5-L-Glutamyl)-L-amino acid (R01262, EC 2.3.2.2). Catalysed by gamma-glutamyltranspeptidase / glutathione hydrolase: XOO2369.
Glutathione <=> R-S-Glutathione. RX + Glutathione <=> Halide + R-S-Glutathione (R03522, EC 2.5.1.18). Catalysed by glutathione S-transferase: XOO0885, XOO1227, XOO1411, XOO2215, XOO2565, XOO2605, XOO3504.
R-S-Glutathione <=> R-S-Cysteinylglycine. R-S-Glutathione + H2O <=> R-S-Cysteinylglycine + L-Glutamate (R03916, EC 2.3.2.2). Catalysed by gamma-glutamyltranspeptidase / glutathione hydrolase: XOO2369.
R-S-Cysteinylglycine <=> S-Substituted L-cysteine. R-S-Cysteinylglycine + H2O <=> S-Substituted L-cysteine + Glycine (R04951, EC 3.4.11.1). Catalysed by leucyl aminopeptidase: XOO0413, XOO0760.
Glutathione disulfide <=> Glutathione. 2 Glutathione + NADP+ <=> Glutathione disulfide + NADPH + H+ (R00115, EC 1.8.1.7). Catalysed by glutathione reductase (NADPH): XOO3110.
Glutathione disulfide <=> Glutathione. Hydrogen peroxide + 2 Glutathione <=> Glutathione disulfide + 2 H2O (R00274, EC 1.11.1.9). Catalysed by glutathione peroxidase: XOO1944, XOO2219, XOO4312.
Glutathione disulfide <=> Glutathione. 2 Glutathione + ROOH <=> Glutathione disulfide + H2O + ROH (R12578, EC 1.11.1.27). Catalysed by glutaredoxin/glutathione-dependent peroxiredoxin: XOO0833.
L-Fucose <=> L-Fucono-1,5-lactone. L-Fucose + NAD+ <=> L-Fucono-1,5-lactone + NADH + H+ (R08926, EC 1.1.1.122). Catalysed by D-threo-aldose 1-dehydrogenase: XOO4276.

This pathway is Metabolic pathways - Xanthomonas oryzae pv. oryzae MAFF 311018.
KEGG pathway xom01100
